1308.1128 (emmamglass/ProbioticsAndWomensHealth): Exchange and demand reactions
Organism: Streptococcus thermophilus
52 reactions.

Boundary reactions, extracellular, both ways: L-Proline; Cl-; Riboflavin; Trithionate; L-Methionine; Tetrathionate; L-Histidine; Sulfite; L-Tryptophan; Nitrate; L-Leucine; Mg; BIOT; Co2+; Mn2+; Ca2+; Inosine; Phosphate; Deoxyuridine; Nicotinamide; Pyridoxol; Thyminose; L-Tyrosine; Fe2+; K+; Sulfate; L-Valine; Folate; Na+; Thiamin; PAN; L-Phenylalanine; methymenaquinol 7; H+; H2O; D-mannose-6-phosphate; Menaquinol 8; Nitrite; L-Alanine; L-Arginine; L-Asparagine; L-Aspartate; L-Cysteine; L-Glutamine; L-Glutamate; Glycine; L-Isoleucine; L-Lysine; L-Serine; L-Threonine; D-Glucose.

Boundary reactions, cytosol, leaves the system: Biomass.